Cardiolipin Biosynthesis CL(i-12:0/13:0/16:0/i-19:0) (SMP0227941)

Organism: Homo sapiens
Category: Metabolite Pathway / Metabolic

Summary:
Cardiolipin (CL) is an important component of the inner mitochondrial membrane where it constitutes about 20% of the total lipid composition. It is essential for the optimal function of numerous enzymes that are involved in mitochondrial energy metabolism (Wikipedia). Cardiolipin biosynthesis occurs mainly in the mitochondria, but there also exists an alternative synthesis route for CDP-diacylglycerol that takes place in the endoplasmic reticulum. This second route may supplement this pathway. All membrane-localized enzymes are coloured dark green in the image. First, dihydroxyacetone phosphate (or glycerone phosphate) from glycolysis is used by the cytosolic enzyme glycerol-3-phosphate dehydrogenase [NAD(+)] to synthesize sn-glycerol 3-phosphate. Second, the mitochondrial outer membrane enzyme glycerol-3-phosphate acyltransferase esterifies an acyl-group to the sn-1 position of sn-glycerol 3-phosphate to form 1-acyl-sn-glycerol 3-phosphate (lysophosphatidic acid or LPA). Third, the enzyme 1-acyl-sn-glycerol-3-phosphate acyltransferase converts LPA into phosphatidic acid (PA or 1,2-diacyl-sn-glycerol 3-phosphate) by esterifying an acyl-group to the sn-2 position of the glycerol backbone. PA is then transferred to the inner mitochondrial membrane to continue cardiolipin synthesis. Fourth, magnesium-dependent phosphatidate cytidylyltransferase catalyzes the conversion of PA into CDP-diacylglycerol. Fifth, CDP-diacylglycerol--glycerol-3-phosphate 3-phosphatidyltransferase synthesizes phosphatidylglycerophosphate (PGP). Sixth, phosphatidylglycerophosphatase and protein-tyrosine phosphatase dephosphorylates PGP to form phosphatidylglycerol (PG). Last, cardiolipin synthase catalyzes the synthesis of cardiolipin by transferring a phosphatidyl group from a second CDP-diacylglycerol to PG. It requires a divalent metal cation cofactor.

References:
PMID 16678169, PMID 21173190, PMID 22409430, PMID 16460752, PMID 24549054, PMID 7772607, PMID 14702039, PMID 17974005